Thiamine metabolism in Xanthomonas sacchari
Subsystem of KBase model GCF_000815185.1, a genome-scale metabolic model of Xanthomonas sacchari. It holds 5 reactions and 3 genes.
The model file names no subsystems; reactions are grouped by the subsystem or pathway that their identifiers have in BiGG, VMH, KEGG or MetaCyc, so a group may be only a fragment of its pathway.

reaction | equation | compartment | EC | gene rule | PMID
ATP:4-amino-5-hydroxymethyl-2-methylpyrimidine 5-phosphotransferase | ATP + Toxopyrimidine <-> ADP + H+ + 4-Amino-5-phosphomethyl-2-methylpyrimidine | cytosol | 2.7.1.49 | SB85_RS00945 | -
ATP:4-amino-2-methyl-5-phosphomethylpyrimidine phosphotransferase | ATP + H+ + 4-Amino-5-phosphomethyl-2-methylpyrimidine <-> ADP + 4-Amino-2-methyl-5-diphosphomethylpyrimidine | cytosol | 2.7.4.7 | SB85_RS00945 | -
2-methyl-4-amino-5-hydroxymethylpyrimidine-diphosphate:4-methyl-5-(2-phosphoethyl)-thiazole 2-methyl-4-aminopyridine-5-methenyltransferase | 4-Methyl-5--2-phosphoethyl-thiazole + 4-Amino-2-methyl-5-diphosphomethylpyrimidine <-> PPi + Thiamine phosphate | cytosol | 2.5.1.3 | SB85_RS17425 | -
ATP:thiamin-phosphate phosphotransferase | ATP + H+ + Thiamine phosphate <-> ADP + TPP | cytosol | 2.7.4.16 | SB85_RS09170 | -
1-Deoxy-D-xylulose-5-phosphate pyruvate-lyase (carboxylating) | Pyruvate + H+ + Glyceraldehyde3-phosphate -> CO2 + 1-deoxy-D-xylulose5-phosphate | cytosol | 2.2.1.7 | - | -